One subsystem of KBase model GCF_000284115.1, a genome-scale metabolic model of Phycisphaera mikurensis NBRC 102666: 3 reactions and 2 genes.
The model file names no subsystems; reactions are grouped by the subsystem or pathway that their identifiers have in BiGG, VMH, KEGG or MetaCyc, so a group may be only a fragment of its pathway.

1. UDP-N-acetylmuramate:L-alanine ligase (ADP-forming), EC 6.3.2.8
   ATP + L-Alanine + UDP-MurNAc → ADP + Phosphate + H+ + UDP-N-acetylmuramoyl-L-alanine  (cytosol)
   Genes: PSMK_RS11540
   KEGG R03193

2. UDP-N-acetylmuramoyl-L-alanine:D-glutamate ligase(ADP-forming), EC 6.3.2.9
   ATP + D-Glutamate + UDP-N-acetylmuramoyl-L-alanine → ADP + Phosphate + H+ + UDP-N-acetylmuramoyl-L-alanyl-D-glutamate  (cytosol)
   Genes: PSMK_RS06960
   KEGG R02783

3. glutamate racemase, EC 5.1.1.3
   L-Glutamate → D-Glutamate  (cytosol)
   KEGG R00260

Genes: PSMK_RS11540, PSMK_RS06960

Subsystem: D-Glutamine and D-glutamate metabolism